AGORA2 Escherichia coli 99 0713: Lipopolysaccharide biosynthesis
Organism: Escherichia coli 99 0713
30 reactions and 34 genes.

1. 3-deoxy-D-manno-octulosonic-acid 8-phosphate synthease, reversible, EC 2.5.1.55
   D-Arabinose 5-phosphate + H2O + Phosphoenolpyruvate ⇌ 3-Deoxy-D-manno-octulosonate 8-phosphate + phosphate  (cytosol)
   Genes: BE07_RS15510
   MetaNetX MNXR3176

2. 3-deoxy-manno-octulosonate-8-phosphatase, EC 3.1.3.45
   H2O + 3-Deoxy-D-manno-octulosonate 8-phosphate → 3-Deoxy-D-manno-2-octulosonate + phosphate  (cytosol)
   Genes: BE07_RS05640
   MetaNetX MNXR3175

3. 3-deoxy-manno-octulosonate cytidylyltransferase, EC 2.7.7.38
   CTP + 3-Deoxy-D-manno-2-octulosonate → CMP-3-deoxy-D-manno-octulosonate + Diphosphate  (cytosol)
   Genes: (WP_000011613.1 or BE07_RS17840) or (BE07_RS14475 or BE07_RS22140 or WP_000890958.1 or WP_000922446.1)
   MetaNetX MNXR69298

4. 3-deoxy-D-manno-octulosonic acid transferase, EC 2.4.99.13
   CMP-3-deoxy-D-manno-octulosonate + KDO-lipid IV(A) ⇌ CMP + H+ + KDO(2)-lipid IV(A)  (cytosol)
   MetaNetX MNXR3620

5. Endotoxin Synthesis (lauroyl transferase), EC 2.3.1.-
   Dodecanoyl-ACP (n-C12:0ACP) + KDO(2)-lipid IV(A) → acyl carrier protein + KDO(2)-lipid IV(A) with laurate  (cytosol)
   Genes: BE07_RS12485 or BE07_RS16410 or BE07_RS17410 or BE07_RS09810
   MetaNetX MNXR37169

6. Endotoxin Synthesis (myristoyl transferase), EC 2.3.1.-
   KDO(2)-lipid IV(A) with laurate + Myristoyl-ACP (n-C14:0ACP) → acyl carrier protein + KDO(2)-lipid (A)  (cytosol)
   Genes: WP_000448391.1
   MetaNetX MNXR26675

7. heptosyltransferase I (LPS core synthesis), EC 2.4.1.-
   ADP-L-glycero-D-manno-heptose + KDO(2)-lipid (A) → ADP + H+ + heptosyl-kdo2-lipidA  (cytosol)
   Genes: BE07_RS04070
   MetaNetX MNXR2941

8. heptosyltransferase II (LPS core synthesis), EC 2.4.1.-
   ADP-L-glycero-D-manno-heptose + heptosyl-kdo2-lipidA → ADP + H+ + heptosyl-heptosyl-kdo2-lipidA  (cytosol)
   Genes: BE07_RS04075
   MetaNetX MNXR2942

9. LPS heptose kinase I (LPS core synthesis), EC 2.7.1.166
   ATP + heptosyl-heptosyl-kdo2-lipidA → ADP + H+ + phospho-heptosyl-heptosyl-kdo2-lipidA  (cytosol)
   Genes: BE07_RS04045
   MetaNetX MNXR69227

10. heptosyltransferase III (LPS core synthesis), EC 2.4.1.-
   ADP-L-glycero-D-manno-heptose + phospho-heptosyl-heptosyl-kdo2-lipidA → ADP + H+ + heptosyl-phospho-heptosyl-heptosyl-kdo2-lipidA  (cytosol)
   Genes: BE07_RS04035
   MetaNetX MNXR83108

11. LPS heptose kinase II (LPS core synthesis), EC 2.7.1.167
   ATP + heptosyl-phospho-heptosyl-heptosyl-kdo2-lipidA → ADP + H+ + phospho-heptosyl-phospho-heptosyl-heptosyl-kdo2-lipidA  (cytosol)
   Genes: BE07_RS0126250
   MetaNetX MNXR69228

12. 3-deoxy-D-manno-octulosonic acid transferase III (LPS core biosynthesis), EC 2.4.99.12
   CMP-3-deoxy-D-manno-octulosonate + phospho-heptosyl-phospho-heptosyl-heptosyl-kdo2-lipidA → CMP + H+ + kdo-phospho-heptosyl-phospho-heptosyl-heptosyl-kdo2-lipidA  (cytosol)
   MetaNetX MNXR69478

13. rhamnosyltransferase I (LPS core biosynthesis), EC 2.4.1.-
   dTDP-L-rhamnose + kdo-phospho-heptosyl-phospho-heptosyl-heptosyl-kdo2-lipidA → dTDP + H+ + inner core oligosaccharide lipid A (E coli)  (cytosol)
   MetaNetX MNXR94267

14. glucosyltransferase I (LPS core synthesis), EC 2.4.1.-
   inner core oligosaccharide lipid A (E coli) + UDPglucose → glucosyl-inner core oligosaccharide lipid A + H+ + UDP  (cytosol)
   Genes: BE07_RS04040
   MetaNetX MNXR94192

15. galactosyltransferase I (LPS core synthesis), EC 2.4.1.-
   glucosyl-inner core oligosaccharide lipid A + UDPglucose → galactosyl-glucosyl-inner core oligosaccharide lipid A + H+ + UDP  (cytosol)
   MetaNetX MNXR69104

16. glucosyltransferase II (LPS core synthesis), EC 2.4.1.-
   galactosyl-glucosyl-inner core oligosaccharide lipid A + UDPglucose → glucosyl-galactosyl-glucosyl-inner core oligosaccharide lipid A + H+ + UDP  (cytosol)
   Genes: BE07_RS04050
   MetaNetX MNXR69158

17. glucosyltransferase III (LPS core synthesis), EC 2.4.1.-
   glucosyl-galactosyl-glucosyl-inner core oligosaccharide lipid A + UDPglucose → glucosyl-glucosyl-galactosyl-glucosyl-inner core oligosaccharide lipid A + H+ + UDP  (cytosol)
   MetaNetX MNXR69159

18. heptosyltransferase IV (LPS core synthesis), EC 2.4.1.56
   ADP-L-glycero-D-manno-heptose + glucosyl-glucosyl-galactosyl-glucosyl-inner core oligosaccharide lipid A → ADP + core oligosaccharide lipid A + H+  (cytosol)
   Genes: BE07_RS04060
   MetaNetX MNXR83109

19. 3-deoxy-D-manno-octulosonic acid transferase, EC 2.4.99.12
   CMP-3-deoxy-D-manno-octulosonate + 2,3,23-Tetrakis(beta-hydroxymyristoyl)-D-glucosaminyl-1,6-beta-D-glucosamine 1,4-bisphosphate → CMP + H+ + KDO-lipid IV(A)  (cytosol)
   MetaNetX MNXR3619

20. sedoheptulose 7-phosphate isomerase (reversible), EC 5.3.1.-
   Sedoheptulose 7-phosphate ⇌ D-Glycero-D-manno-heptose 7-phosphate  (cytosol)
   MetaNetX MNXR19002

21. D-glycero-D-manno-heptose 7-phosphate kinase, EC 2.7.1.167, 2.7.7.70
   ATP + D-Glycero-D-manno-heptose 7-phosphate → ADP + D-Glycero-D-manno-heptose 1,7-bisphosphate + H+  (cytosol)
   MetaNetX MNXR58824

22. D-glycero-D-manno-heptose 1,7-bisphosphate phosphatase, EC 3.1.3.82, 3.1.3.83
   D-Glycero-D-manno-heptose 1,7-bisphosphate + H2O → D-Glycero-D-manno-heptose 1-phosphate + phosphate  (cytosol)
   Genes: BE07_RS22010 or WP_001302045.1
   MetaNetX MNXR2786

23. D-glycero-D-manno-hepose 1-phosphate adenyltransferase, EC 2.7.1.167, 2.7.7.70
   ATP + D-Glycero-D-manno-heptose 1-phosphate + H+ → ADP-D-glycero-D-manno-heptose + Diphosphate  (cytosol)
   MetaNetX MNXR74523

24. ADP-D-glycero-D-manno-heptose epimerase, EC 5.1.3.20
   ADP-D-glycero-D-manno-heptose → ADP-L-glycero-D-manno-heptose  (cytosol)
   Genes: BE07_RS04080 or (WP_000017537.1 or WP_001301833.1)
   MetaNetX MNXR74422

25. dTDP-4-dehydrorhamnose reductase, reversible, EC 1.1.1.133
   dTDP-4-dehydro-6-deoxy-L-mannose(2-) + H+ + NADPH ⇌ dTDP-L-rhamnose + NADP+  (cytosol)
   MetaNetX MNXR69950

26. UDP-3-O-acetylglucosamine deacetylase, EC 3.5.1.108
   H2O + UDP-3-O-(3-hydroxytetradecanoyl)-N-acetylglucosamine → Acetate + UDP-3-O-(3-hydroxytetradecanoyl)-D-glucosamine  (cytosol)
   Genes: BE07_RS22510 or WP_000595482.1
   MetaNetX MNXR56025

27. UDP-3-O-(3-hydroxymyristoyl)glucosamine acyltransferase, EC 2.3.1.191
   (R)-3-Hydroxytetradecanoyl-[acyl-carrier protein] + UDP-3-O-(3-hydroxytetradecanoyl)-D-glucosamine → acyl carrier protein + H+ + UDP-2,3-bis(3-hydroxytetradecanoyl)glucosamine  (cytosol)
   Genes: BE07_RS22120
   MetaNetX MNXR38093

28. Lipid A disaccaride synthase, EC 2.4.1.182
   2,3-Bis(3-hydroxytetradecanoyl)-beta-D-glucosaminyl 1-phosphate + UDP-2,3-bis(3-hydroxytetradecanoyl)glucosamine → H+ + Lipid A Disaccharide + UDP  (cytosol)
   Genes: BE07_RS22105 or WP_000139661.1
   MetaNetX MNXR55674

29. Tetraacyldisaccharide 4kinase, EC 2.7.1.130
   ATP + Lipid A Disaccharide → ADP + H+ + 2,3,23-Tetrakis(beta-hydroxymyristoyl)-D-glucosaminyl-1,6-beta-D-glucosamine 1,4-bisphosphate  (cytosol)
   Genes: WP_000570541.1 or BE07_RS17855
   MetaNetX MNXR5010

30. UDP-sugar hydrolase, EC 3.6.1.45
   H2O + UDP-2,3-bis(3-hydroxytetradecanoyl)glucosamine → 2 H+ + 2,3-Bis(3-hydroxytetradecanoyl)-beta-D-glucosaminyl 1-phosphate + UMP  (cytosol)
   Genes: BE07_RS19815
   MetaNetX MNXR5314

Genes: BE07_RS04080, WP_000017537.1, WP_001301833.1, BE07_RS12485, BE07_RS16410, BE07_RS17410, BE07_RS09810, WP_000448391.1, BE07_RS04040, BE07_RS04050, BE07_RS22010, WP_001302045.1, BE07_RS04045, BE07_RS0126250, BE07_RS04070, BE07_RS04075, BE07_RS04035, BE07_RS04060, WP_000011613.1, BE07_RS17840, BE07_RS14475, BE07_RS22140, WP_000890958.1, WP_000922446.1, BE07_RS05640, BE07_RS15510, BE07_RS22105, WP_000139661.1, WP_000570541.1, BE07_RS17855, BE07_RS22120, BE07_RS22510, WP_000595482.1, BE07_RS19815